157 (SBRG/bigg_models): Transport Outer Membrane Porin
Organism: an organism or community that the file does not name
20 reactions and 5 genes.

reaction | equation | compartment | EC | gene rule | PMID
Deoxyribose transport via diffusion extracellular to periplasm | 2-Deoxy-D-ribose [extracellular] ⇌ 2-Deoxy-D-ribose [periplasm] | several | - | NRG857_01310 or NRG857_06915 or NRG857_11240 | -
3 Phospho D glycerate transport via diffusion extracellular to periplasm | 3-Phospho-D-glycerate [extracellular] ⇌ 3-Phospho-D-glycerate [periplasm] | several | - | NRG857_01310 or NRG857_06915 or NRG857_11240 | -
Salmochelin SX via diffusion extracellular to periplasm | Salmochelin-SX [extracellular] ⇌ Salmochelin-SX [periplasm] | several | - | NRG857_01310 or NRG857_06915 or NRG857_11240 | -
Citrate transport via diffusion extracellular to periplasm | Isocitrate [extracellular] ⇌ Isocitrate [periplasm] | several | - | NRG857_01310 or NRG857_06915 or NRG857_11240 | -
L cystine transport via diffusion extracellular to periplasm | L-Cystine [extracellular] ⇌ L-Cystine [periplasm] | several | - | NRG857_01310 or NRG857_06915 or NRG857_11240 | -
Oxaloacetate transport via diffusion extracellular to periplasm | Oxaloacetate [extracellular] ⇌ Oxaloacetate [periplasm] | several | 5.3.2.2 | NRG857_06915 or NRG857_01310 or NRG857_11240 | -
Tetrathionate transport via diffusion extracellular to periplasm | Tetrathionate [extracellular] ⇌ Tetrathionate [periplasm] | several | - | NRG857_01310 or NRG857_06915 or NRG857_11240 | -
D Tagatose transport via diffusion extracellular to periplasm | D-Tagatose [extracellular] ⇌ D-Tagatose [periplasm] | several | - | NRG857_01310 or NRG857_06915 or NRG857_11240 | -
Cisaconitat transport via diffusion extracellular to periplasm | cis-Aconitate [extracellular] ⇌ cis-Aconitate [periplasm] | several | - | NRG857_01310 or NRG857_06915 or NRG857_11240 | -
Aminoimidazole riboside transport via diffusion extracellular to periplasm | Aminoimidazole-riboside [extracellular] ⇌ Aminoimidazole-riboside [periplasm] | several | - | NRG857_01310 or NRG857_06915 or NRG857_11240 | -
AEP transport via diffusion extracellular to periplasm | 2-Aminoethylphosphonate [extracellular] ⇌ 2-Aminoethylphosphonate [periplasm] | several | - | NRG857_01310 or NRG857_06915 or NRG857_11240 | -
D Glycerate 2 phosphate transport via diffusion extracellular to periplasm | D-Glycerate-2-phosphate [extracellular] ⇌ D-Glycerate-2-phosphate [periplasm] | several | - | NRG857_01310 or NRG857_06915 or NRG857_11240 | -
Formamide transport via diffusion extracellular to periplasm | Formamide [extracellular] ⇌ Formamide [periplasm] | several | - | NRG857_01310 or NRG857_06915 or NRG857_11240 | -
Cellobiose transport transport via diffusion extracellular to periplasm | cellobiose [extracellular] ⇌ Cellobiose [periplasm] | several | - | NRG857_01310 or NRG857_04245 or NRG857_06915 or NRG857_11240 | -
Cellobiose transport via permease | Cellobiose [periplasm] → Cellobiose [cytosol] | several | - | NRG857_07570 | -
3 hydroxyphenylacetic acid transport via diffusion extracellular to periplasm | 3 Hydroxyphenylacetic acid [extracellular] ⇌ 3 Hydroxyphenylacetic acid [periplasm] | several | - | NRG857_01310 or NRG857_04245 or NRG857_06915 or NRG857_11240 | -
D Galactosamine transport transport via diffusion extracellular to periplasm | D Galactosamine [extracellular] ⇌ D Galactosamine [periplasm] | several | - | NRG857_01310 or NRG857_04245 or NRG857_06915 or NRG857_11240 | -
Salicin transport transport via diffusion extracellular to periplasm | Salicin [extracellular] ⇌ Salicin [periplasm] | several | - | NRG857_01310 or NRG857_04245 or NRG857_06915 or NRG857_11240 | -
Salicin transport via permease | Salicin [periplasm] → Salicin [cytosol] | several | - | NRG857_07570 | -
Raffinose transport transport via diffusion extracellular to periplasm | Raffinose [extracellular] ⇌ Raffinose [periplasm] | several | - | NRG857_01310 or NRG857_04245 or NRG857_06915 or NRG857_11240 | -

Genes: NRG857_01310, NRG857_06915, NRG857_11240, NRG857_04245, NRG857_07570